A KEGG organism pathway
Organism: Stenotrophomonas maltophilia JV3 (Prokaryotes > Bacteria > other Gammaproteobacteria > Stenotrophomonas)
Derived from the reference map by orthology, which does not show that the pathway is active here.

Genes
* BurJV3_3312: 5-formyltetrahydrofolate cyclo-ligase [K01934; EC 6.3.3.2]
* BurJV3_0676: Dihydrofolate reductase [K00287; EC 1.5.1.3]
* BurJV3_0586: Glycine hydroxymethyltransferase [K00600; EC 2.1.2.1]
* BurJV3_0675: Thymidylate synthase [K00560; EC 2.1.1.45]
* BurJV3_2626: Methionine synthase [K00548; EC 2.1.1.13]
* BurJV3_2627: methionine synthase [K00548; EC 2.1.1.13]

This pathway is Folate transport and metabolism - Stenotrophomonas maltophilia JV3.
KEGG pathway buj04981
Class: Organismal Systems > Digestive system
